Selenocompound metabolism in Gardnerella vaginalis
Subsystem of 2702.157 (emmamglass/bacterialvaginosis_interactions), a genome-scale metabolic model of Gardnerella vaginalis. It holds 4 reactions and 11 genes.
The model file names no subsystems; reactions are grouped by the subsystem or pathway that their identifiers have in BiGG, VMH, KEGG or MetaCyc, so a group may be only a fragment of its pathway.
Gene identifiers with a prefix, such as pmob:HG718_01310, appear to be sequence matches in KEGG and can belong to other species.

- Selenate + ATP ⇌ PPi + Adenylylselenate in the cytosol. ATP:selenate adenylyltransferase (EC 2.7.7.4), encoded by pmob:HG718_01310 or azt:TSH58p_03810 or abq:ABAZ39_06030 or rpe:RPE_1761 or gak:X907_0578.
- Selenite + 3 NADPH + 4 H+ ⇌ 3 H2O + 3 NADP + Selenide in the cytosol. Hydrogen selenide:NADP+ oxidoreductase (EC 1.8.1.-, 1.8.1.9), encoded by ffa:FFWV33_10370 or myv:G155_14230 or sfu:Sfum_3874 or gva:HMPREF0424_0054.
- Methylselenic acid + 2 NADPH + 3 H+ ⇌ Methaneselenol + 2 H2O + 2 NADP in the cytosol. methaneselenol:NADP+ oxidoreductase (EC 1.8.1.9), encoded by ffa:FFWV33_10370 or myv:G155_14230 or sfu:Sfum_3874 or gva:HMPREF0424_0054.
- 5-Methyltetrahydropteroyltri-L-glutamate + Selenohomocysteine ⇌ Tetrahydropteroyltri-L-glutamate + Selenomethionine in the cytosol. 5-methyltetrahydropteroyltri-L-glutamate:L-selenohomocysteine Se-methyltransferase (EC 2.1.1.13, 2.1.1.14), encoded by daa:AKL17_2636 or gva:HMPREF0424_0934.